Arginine and proline metabolism in Lactobacillus kalixensis DSM 16043
Subsystem of Lactobacillus kalixensis DSM 16043 (Tjmoutinho/Lactobacillus), a genome-scale metabolic model of Lactobacillus kalixensis DSM 16043. It holds 5 reactions and 3 genes.
The model file names no subsystems; reactions are grouped by the subsystem or pathway that their identifiers have in BiGG, VMH, KEGG or MetaCyc, so a group may be only a fragment of its pathway.

1. L-ornithine carboxy-lyase (putrescine-forming), EC 4.1.1.17
   Ornithine + H+ -> CO2 + Putrescine  (cytosol)
   Genes: 1423763_._3_._peg_._354 or 1423763_._3_._peg_._932

2. L-glutamate 5-semialdehyde dehydratase (spontaneous)
   L-Glutamate5-semialdehyde -> H2O + H+ + 1-Pyrroline-5-carboxylate  (cytosol)

3. gamma-glutamyl-gamma aminobutyric acid dehydrogenase, EC 1.2.1.-
   H2O + NADP + gamma-glutamyl-gamma-butyraldehyde -> NADPH + 2 H+ + gamma-Glutamyl-GABA  (cytosol)
   Genes: 1423763_._3_._peg_._926

4. 4-aminobutanal:NAD+ 1-oxidoreductase, EC 1.2.1.-, 1.2.1.19, 1.2.1.3
   H2O + NAD + 4-Aminobutanal -> NADH + 2 H+ + GABA  (cytosol)
   Genes: 1423763_._3_._peg_._926

5. rxn05126, EC 1.2.1.-
   H2O + NAD + gamma-glutamyl-gamma-butyraldehyde -> NADH + 2 H+ + gamma-Glutamyl-GABA  (cytosol)
   Genes: 1423763_._3_._peg_._926